One subsystem of filtered-Reactions.tbl (DriesClose/Validation-PaRMMoSaHN), a genome-scale metabolic model of an organism or community that the file does not name: 3 reactions and 2 genes.

reaction | equation | compartment | EC | gene rule | PMID
L-glutamine:D-fructose-6-phosphate isomerase (deaminating) | L-Glutamine + D-fructose-6-phosphate <-> L-Glutamate + D-Glucosamine phosphate | cytosol | 2.6.1.16, 5.3.1.19 | BPNJPA_10070 | -
L-glutamine:D-fructose-6-phosphate isomerase (deaminating) | L-Glutamine + 6-O-phosphonato-beta-D-fructofuranose <-> L-Glutamate + D-Glucosamine phosphate | cytosol | 2.6.1.16, 5.3.1.19 | BPNJPA_10070 | -
D-Glucosamine 1-phosphate 1,6-phosphomutase | D-Glucosamine1-phosphate <-> D-Glucosamine phosphate | cytosol | 5.4.2.10 | BPNJPA_01295 | -

Genes: BPNJPA_10070, BPNJPA_01295

Subsystem: CMP-legionaminate biosynthesis I